One subsystem of Path2Models BMID000000141050, a genome-scale metabolic model of Clostridium kluyveri (strain NBRC 12016): 11 reactions and 39 genes.
The model assigns no subsystems; reactions are grouped by the KEGG pathway of their KEGG reaction, so a group may be only a fragment of its pathway. Arrows are two-way because the pipeline did not curate directions.

1. L-Glutamate:ammonia ligase (ADP-forming), EC 6.3.1.2
   H(+) + L-glutamine zwitterion + ADP + phosphate <-> NH4(+) + ATP + L-glutamate  (intracellular)
   Genes: CKR_0105

2. L-Glutamate:NADP+ oxidoreductase (transaminating), EC 1.4.1.13
   H(+) + 2-oxoglutarate + L-glutamine zwitterion + NADPH <-> NADP(+) + 2 L-glutamate  (intracellular)
   Genes: CKR_0405 or CKR_1504 or CKR_1505 or CKR_0802 or CKR_1346 or CKR_1460 or CKR_2695 or CKR_0928 or CKR_2032

3. L-glutamate:NAD+ oxidoreductase (transaminating), EC 1.4.1.14
   H(+) + NADH(2-) + 2-oxoglutarate + L-glutamine zwitterion <-> NAD(+) + 2 L-glutamate  (intracellular)
   Genes: CKR_0405 or CKR_1504 or CKR_1505 or CKR_0802 or CKR_1346 or CKR_1460 or CKR_2695 or CKR_0928 or CKR_2032

4. L-Glutamate:NADP+ oxidoreductase (deaminating), EC 1.4.1.13, 1.4.1.2, 1.4.1.3, 1.4.1.4
   H2O + NADP(+) + L-glutamate <-> H(+) + NH4(+) + 2-oxoglutarate + NADPH  (intracellular)
   Genes: CKR_2695 or CKR_0405 or CKR_0802 or CKR_1346 or CKR_1460 or CKR_1504 or CKR_1505 or MetaCyc_GJNQ_2744_MONOMER

5. L-glutamate:NAD+ oxidoreductase (deaminating), EC 1.4.1.2, 1.4.1.3, 1.4.1.4
   H2O + NAD(+) + L-glutamate <-> H(+) + NADH(2-) + NH4(+) + 2-oxoglutarate  (intracellular)
   Genes: CKR_2695 or CKR_0405 or CKR_0802 or CKR_1346 or CKR_1460 or CKR_1504 or CKR_1505

6. ammonia:NAD+ oxidoreductase, EC 1.7.1.10, 1.7.99.1
   2 H(+) + NADH(2-) + hydroxylamine <-> NH4(+) + H2O + NAD(+)  (intracellular)
   Genes: MetaCyc_GJNQ_884_MONOMER or MetaCyc_GJNQ_2202_MONOMER

7. reduced ferredoxin:dinitrogen oxidoreductase (ATP-hydrolysing), EC 1.18.6.1
   8 H(+) + 8 reduced ferredoxin + 16 H2O + 16 ATP + dinitrogen <-> 2 NH4(+) + 8 oxidized ferredoxin + 16 ADP + 16 phosphate + H2  (intracellular)
   Genes: CKR_0320 or CKR_0321 or CKR_0322 or CKR_0741 or CKR_0742 or CKR_0937 or CKR_0938 or CKR_0939 or CKR_0946 or CKR_0947 or CKR_0948 or CKR_0949 or CKR_0952 or CKR_1618 or CKR_1620 or CKR_1621 or CKR_2175 or CKR_2722 or CKR_2723 or CKR_2726

8. Nitrile aminohydrolase, EC 3.5.5.1, 3.5.5.2, 3.5.5.5, 3.5.5.7
   2 H2O + a nitrile <-> NH4(+) + fatty acid anion  (intracellular)
   Genes: CKR_1770

9. Reduced flavodoxin:dinitrogen oxidoreductase (ATP-hydrolysing), EC 1.19.6.1
   H2O + ATP + 6 a reduced flavodoxin + dinitrogen <-> 2 NH4(+) + 6 an oxidized flavodoxin + ADP + phosphate  (intracellular)
   Genes: CKR_0320 or CKR_0321 or CKR_0322 or CKR_0741 or CKR_0742 or CKR_0937 or CKR_0938 or CKR_0939 or CKR_0946 or CKR_0947 or CKR_0948 or CKR_0949 or CKR_0952 or CKR_1618 or CKR_1620 or CKR_1621 or CKR_2175 or CKR_2722 or CKR_2723 or CKR_2726

10. Carbon-dioxide:ammonia ligase (ADP-forming,carbamate-phosphorylating), EC 6.3.4.16
   3 H(+) + carbamoyl phosphate(2-) + 2 ADP + phosphate <-> CO(2) + NH4(+) + H2O + 2 ATP  (intracellular)
   Genes: MetaCyc_GJNQ_608_MONOMER or MetaCyc_GJNQ_609_MONOMER or MetaCyc_GJNQ_2137_MONOMER or MetaCyc_GJNQ_2138_MONOMER

11. carbonate hydro-lyase (carbon-dioxide-forming), EC 1.6.5.4, 4.2.1.1
   H(+) + bicarbonate <-> CO(2) + H2O  (intracellular)
   Genes: CKR_0471

Genes: CKR_0405, CKR_1504, CKR_1505, CKR_0802, CKR_1346, CKR_1460, CKR_2695, CKR_0928, CKR_2032, MetaCyc_GJNQ_2744_MONOMER, CKR_0105, CKR_0320, CKR_0321, CKR_0322, CKR_0741, CKR_0742, CKR_0937, CKR_0938, CKR_0939, CKR_0946, CKR_0947, CKR_0948, CKR_0949, CKR_0952, CKR_1618, CKR_1620, CKR_1621, CKR_2175, CKR_2722, CKR_2723, CKR_2726, CKR_1770, CKR_0471, MetaCyc_GJNQ_884_MONOMER, MetaCyc_GJNQ_2202_MONOMER, MetaCyc_GJNQ_608_MONOMER, MetaCyc_GJNQ_609_MONOMER, MetaCyc_GJNQ_2137_MONOMER, MetaCyc_GJNQ_2138_MONOMER

Subsystem: Nitrogen metabolism